Glycine, serine and threonine metabolism in [Clostridium] sp. CAG:575 (metagenomic species pangenome msp_1198)
Subsystem of Gut microbiome atlas model msp_1198, a genome-scale metabolic model of [Clostridium] sp. CAG:575 (metagenomic species pangenome msp_1198). It holds 6 reactions.
The model file names no subsystems; reactions are grouped by the subsystem or pathway that their identifiers have in BiGG, VMH, KEGG or MetaCyc, so a group may be only a fragment of its pathway.

1. Glycine:2-oxoglutarate aminotransferase, EC 2.6.1.4
   2-Oxoglutarate + Glycine <=> L-Glutamate + Glyoxalate  (cytosol)

2. ATP:L-aspartate 4-phosphotransferase, EC 2.7.2.4
   ATP + L-Aspartate + H+ <=> ADP + 4-Phospho-L-aspartate  (cytosol)

3. L-Aspartate-4-semialdehyde:NADP+ oxidoreductase (phosphorylating), EC 1.2.1.11
   NADP + Phosphate + L-Aspartate4-semialdehyde <=> NADPH + 4-Phospho-L-aspartate  (cytosol)

4. L-O-Phosphoserine phosphohydrolase, EC 3.1.3.3
   H2O + phosphoserine => Phosphate + L-Serine + H+  (cytosol)

5. L-Cystathionine Lysteine-lyase (deaminating), EC 4.4.1.1
   H2O + Cystathionine <=> NH3 + L-Cysteine + 2-Oxobutyrate  (cytosol)

6. S-aminomethyldihydrolipoylprotein:(6S)-tetrahydrofolate, EC 2.1.2.10
   Tetrahydrofolate + S-Aminomethyldihydrolipoylprotein <=> NH3 + 5-10-Methylenetetrahydrofolate + Dihydrolipolprotein  (cytosol)